C_beijerinckii_13821 (DriesClose/Validation-PaRMMoSaHN): ppGpp biosynthesis
Organism: an organism or community that the file does not name
16 reactions and 3 genes.

reaction | equation | compartment | EC | gene rule | PMID
rxn00107_c0: ATP:2'-deoxy-5-hydroxymethylcytidine-5'-diphosphate phosphotransferase | ATP + 2'-Deoxy-5-hydroxymethylcytidine-5'-diphosphate <=> ADP + 2'-Deoxy-5-hydroxymethylcytidine-5'-triphosphate | cytosol | 2.7.4.6 | EGBHEG_10225 | -
rxn00117_c0: ATP:UDP phosphotransferase | ATP + UDP <=> ADP + UTP | cytosol | 2.7.4.6 | EGBHEG_10225 | -
rxn00237_c0: ATP:GDP phosphotransferase | ATP + GDP <=> ADP + GTP | cytosol | 2.7.4.6 | EGBHEG_10225 | -
rxn00238_c0: ATP:nucleoside-diphosphate phosphotransferase | ATP + NDP <=> ADP + NTP | cytosol | 2.7.4.6 | EGBHEG_10225 | -
rxn00303_c0: ATP:GTP 3'-diphosphotransferase | ATP + GTP => 2 H+ + AMP + Guanosine 5'-triphosphate,3'-diphosphate | cytosol | 2.7.6.5 | EGBHEG_08145 or EGBHEG_21600 | -
rxn02449_c0: Guanosine 3'-diphosphate 5'-triphosphate 5'-phosphohydrolase | H2O + Guanosine 5'-triphosphate,3'-diphosphate => Phosphate + H+ + Guanosine 3',5'-bis(diphosphate) | cytosol | 3.6.1.40 | - | -
rxn00242_c0: guanosine-3',5'-bis(diphosphate) 3'-diphosphohydrolase | H2O + Guanosine 3',5'-bis(diphosphate) => PPi + GDP | cytosol | 3.1.7.2 | EGBHEG_21600 | -
rxn00409_c0: ATP:CDP phosphotransferase | ATP + CDP <=> ADP + CTP | cytosol | 2.7.4.6 | EGBHEG_10225 | -
rxn00515_c0: ATP:IDP phosphotransferase | ATP + IDP <=> ADP + ITP | cytosol | 2.7.4.6 | EGBHEG_10225 | -
rxn00839_c0: ATP:dADP phosphotransferase | ATP + dADP <=> ADP + dATP | cytosol | 2.7.4.6 | EGBHEG_10225 | -
rxn01353_c0: ATP:dGDP phosphotransferase | ATP + dGDP <=> ADP + dGTP | cytosol | 2.7.4.6 | EGBHEG_10225 | -
rxn01512_c0: ATP:dTDP phosphotransferase | ATP + dTDP <=> ADP + TTP | cytosol | 2.7.4.6 | EGBHEG_10225 | -
rxn01673_c0: ATP:dCDP phosphotransferase | ATP + dCDP <=> ADP + dCTP | cytosol | 2.7.4.6 | EGBHEG_10225 | -
rxn01678_c0: ATP:dUDP phosphotransferase | ATP + dUDP <=> ADP + dUTP | cytosol | 2.7.4.6 | EGBHEG_10225 | -
rxn02517_c0: ATP:dIDP phosphotransferase | ATP + dIDP <=> ADP + dITP | cytosol | 2.7.4.6 | EGBHEG_10225 | -
rxn08598_c0: GDP diphosphokinase | ATP + GDP => 2 H+ + AMP + Guanosine 3',5'-bis(diphosphate) | cytosol | 2.7.6.5 | EGBHEG_08145 or EGBHEG_21600 | -

Genes: EGBHEG_10225, EGBHEG_21600, EGBHEG_08145